Model Exported from COBRA Toolbox (felipeg210303/GEMcompare): genome-scale metabolic model of an organism or community that the file does not name
File ec_iYO844_bigg.xml in the GitHub repository felipeg210303/GEMcompare.

The model has 1267 reactions, 1009 metabolites and 844 genes. Metabolites by compartment: cytoplasm 768, extracellular space 229, compartment f 12.

Subsystems (reactions, genes):
- Transport: 244, 232
- Exchange: 230, 0
- Amino acids and related molecules: 207, 153
- Carbohydrates and related molecules: 196, 154
- Nucleotides and nucleic acids: 123, 68
- Lipids: 99, 55
- Coenzymes and prosthetic groups: 83, 76
- Cell wall: 27, 40
- EnzymeConstraints: 17, 0
- Membrane bioenergetics: 15, 46
- Other function: 13, 15
- Phosphate and sulfur: 13, 7

Biomass reaction B subtilis biomass demand: 0.000367 10_Formyltetrahydrofolate + 0.266902 L_Alanine + 0.00467 AMP + 0.193021 L_Arginine + 0.147987 L_Asparagine + 0.148014 L_Aspartate + 105.053 ATP + 0.003205 Calcium + 5e-06 cardiolipin B subtilis + 0.000251 CDP + 0.001042 CMP + 0.038902 CTP + 0.05699 L_Cysteine + 0.00011 diglucosyl 1 2 diacylglycerol + 0.022982 dATP + 0.01738 dCTP + 0.017398 dGTP + 0.022899 dTTP + 0.00345 Fe3 + 0.00018 GDP + 0.260335 L_Glutamine + 0.260378 L_Glutamate + 0.408288 Glycine + 0.000503 GMP + 0.003624 glycerol teichoic acid n45 unlinked unsubstituted + 0.002347 glycerol teichoic acid n45 unlinked D ala substituted + 0.001819 glycerol teichoic acid n45 unlinked glucose substituted + 0.062667 GTP + 105 H2O + 0.081739 L_Histidine + 0.269905 L_Isoleucine + 0.706312 K + 0.346445 L_Leucine + 7e-06 lipoteichoic acid n24 linked glucose substituted + 6e-06 lipoteichoic acid n24 linked N acetyl D glucosamine + 1.8e-05 lipoteichoic acid n24 linked D alanine substituted + 1.5e-05 lipoteichoic acid n24 linked unsubstituted + 0.323093 L_Lysine + 2.2e-05 lysylphophatidylglycerol + 8.6e-05 monoglucosyl 1 2 diacylglycerol + 0.113326 L_Methionine + 0.101714 Mg + 0.000266 Menaquinol_7 + 0.016164 Nicotinamide adenine dinucleotide + 0.000934 Nicotinamide adenine dinucleotide phosphate + 0.000216 Nicotinamide adenine dinucleotide phosphate reduced + 0.101817 Peptidoglycan subunit of Bacillus subtilis + 0.000176 phosphatidylglycerol B subtils + 0.175939 L_Phenylalanine + 0.000918 Diphosphate + 0.160642 L_Proline + 0.00056 phosphatidylethanolamine B subtilis + 0.216213 L_Serine + 6.6e-05 triglucosyl 1 2 diacylglycerol + 0.003112 minor teichoic acid acetylgalactosamine glucose phosphate n30 + 0.186317 L_Threonine + 0.054336 L_Tryptophan + 0.110824 L_Tyrosine + 0.041501 UTP + 0.306734 L_Valine => 104.997 ADP + 105 H + 104.986 Phosphate